One subsystem of Model Exported from COBRA Toolbox (emilpaulitz/PCM), a genome-scale metabolic model of an organism or community that the file does not name: 50 reactions and 69 genes.

1. A-CoA carboxylase, EC 6.4.1.2
   Adenosine 5-triphosphate + [FA0705] CoA 2:0 [Acetyl coenzyme A] + Bicarbonate => Adenosine 5-diphosphate + Orthophosphate + H+, proton + [FA0705] CoA 3:1;O2 [Malonyl-Coenzyme A]  (chloroplast)

2. enoyl-(acyl carrier protein) reductase, EC 1.3.1.9
   NADH + H+, proton + [FA0706] 4:1(2E)-acp [But-2-enoyl-(acyl-carrier-protein)] => NAD+ + [FA0706] 4:0-acp [Butyryl-(acyl-carrier-protein)]  (chloroplast)
   Genes: CFC21_065494 or CFC21_071232 or CFC21_077217 or CFC21_103706 or CFC21_109999 or lcl_CM022223.1_prot_KAF7058430.1_2161 or lcl_CM022229.1_prot_KAF7096888.1_4589 or lcl_CM022230.1_prot_KAF7102600.1_3440 or lcl_CM022231.1_prot_KAF7109797.1_4422

3. ketoacyl-(ACP) synthase I, EC 2.3.1.41
   H+, proton + Malonyl-acyl-carrier-protein + [FA0706] 4:0-acp [Butyryl-(acyl-carrier-protein)] => CO2, carbon dioxide + holo-[acyl-carrier-protein] + [FA0706] 6:1;O-acp [3-Oxohexanoyl-(acyl-carrier-protein)]  (chloroplast)
   Genes: CFC21_015682 or CFC21_015683 or CFC21_017505 or CFC21_022101 or CFC21_023914 or CFC21_028363 or CFC21_028364 or CFC21_030230 or CFC21_096605 or CFC21_101604 or CFC21_101609 or CFC21_108018 or lcl_CM022229.1_prot_KAF7094284.1_1890 or lcl_CM022230.1_prot_KAF7100045.1_799 or lcl_CM022230.1_prot_KAF7100051.1_805 or lcl_CM022231.1_prot_KAF7107387.1_1936
   Evidence: PMID 21081696

4. malonyl-CoA:[acyl-carrier-protein] S-malonyltransferase, EC 2.3.1.39, 2.3.1.85, 2.3.1.86, 2.3.1.-
   [FA0705] CoA 3:1;O2 [Malonyl-Coenzyme A] + holo-[acyl-carrier-protein] <=> CoA + Malonyl-acyl-carrier-protein  (chloroplast)
   Genes: lcl_CM022220.1_prot_KAF7042299.1_1399 or lcl_CM022221.1_prot_KAF7049324.1_2490 or lcl_CM022222.1_prot_KAF7054208.1_2513

5. ketoacyl-(ACP) synthase I, EC 2.3.1.41
   H+, proton + Malonyl-acyl-carrier-protein + [FA0706] 6:0-acp [Hexanoyl-(acyl-carrier-protein)] => CO2, carbon dioxide + holo-[acyl-carrier-protein] + [FA0706] 8:1;O-acp [3-Oxooctanoyl-(acyl-carrier-protein)]  (chloroplast)
   Genes: CFC21_015682 or CFC21_015683 or CFC21_017505 or CFC21_022101 or CFC21_023914 or CFC21_028363 or CFC21_028364 or CFC21_030230 or CFC21_096605 or CFC21_101604 or CFC21_101609 or CFC21_108018 or lcl_CM022229.1_prot_KAF7094284.1_1890 or lcl_CM022230.1_prot_KAF7100045.1_799 or lcl_CM022230.1_prot_KAF7100051.1_805 or lcl_CM022231.1_prot_KAF7107387.1_1936
   Evidence: PMID 21081696

6. Acyl-[acyl-carrier-protein]:malonyl-[acyl-carrier-protein] C-acyltransferase (decarboxylating), EC 2.3.1.41
   H+, proton + Malonyl-acyl-carrier-protein + Acetyl-[acyl-carrier protein] <=> CO2, carbon dioxide + holo-[acyl-carrier-protein] + [FA0706] 4:0-acp [Acetoacetyl-(acyl-carrier-protein)]  (chloroplast)
   Genes: CFC21_015682 or CFC21_015683 or CFC21_017505 or CFC21_022101 or CFC21_023914 or CFC21_028363 or CFC21_028364 or CFC21_030230 or CFC21_096605 or CFC21_101604 or CFC21_101609 or CFC21_108018 or lcl_CM022229.1_prot_KAF7094284.1_1890 or lcl_CM022230.1_prot_KAF7100045.1_799 or lcl_CM022230.1_prot_KAF7100051.1_805 or lcl_CM022231.1_prot_KAF7107387.1_1936

7. 3-oxoacyl-(acyl-carrier-protein) reductase, EC 1.1.1.100
   NADPH + H+, proton + [FA0706] 4:0-acp [Acetoacetyl-(acyl-carrier-protein)] => NADP+ + [FA0706] 4:0;3OH-acp [(3R)-3-Hydroxybutanoyl-(acyl-carrier-protein)]  (chloroplast)
   Genes: CFC21_000926 or CFC21_010528 or CFC21_023553 or CFC21_029878 or CFC21_033586 or CFC21_039345 or CFC21_068771 or CFC21_074298 or CFC21_080338 or CFC21_099378

8. 3-hydroxyacyl-(acyl-carrier-protein) dehydratase, EC 4.2.1.59
   [FA0706] 4:0;3OH-acp [(3R)-3-Hydroxybutanoyl-(acyl-carrier-protein)] => H2O, water + [FA0706] 4:1(2E)-acp [But-2-enoyl-(acyl-carrier-protein)]  (chloroplast)
   Genes: CFC21_018180 or CFC21_024606 or CFC21_030925 or lcl_CM022214.1_prot_KAF7002739.1_4742 or lcl_CM022215.1_prot_KAF7010153.1_4990 or lcl_CM022216.1_prot_KAF7017489.1_4850
   Evidence: PMID 19101548

9. decanoyl-[acyl-carrier protein] hydrolase, EC 3.1.2.21
   H2O, water + [FA0706] 10:0-acp [Decanoyl-(acyl-carrier-protein)] <=> H+, proton + holo-[acyl-carrier-protein] + Decanoic acid  (chloroplast)
   Genes: CFC21_098304 or CFC21_103682

10. enoyl-(acyl carrier protein) reductase, EC 1.3.1.9
   NADH + H+, proton + [FA0706] 6:1(2E)-acp [trans-Hex-2-enoyl-(acyl-carrier-protein)] => NAD+ + [FA0706] 6:0-acp [Hexanoyl-(acyl-carrier-protein)]  (chloroplast)
   Genes: CFC21_065494 or CFC21_071232 or CFC21_077217 or CFC21_103706 or CFC21_109999 or lcl_CM022223.1_prot_KAF7058430.1_2161 or lcl_CM022229.1_prot_KAF7096888.1_4589 or lcl_CM022230.1_prot_KAF7102600.1_3440 or lcl_CM022231.1_prot_KAF7109797.1_4422

11. enoyl-(acyl carrier protein) reductase, EC 1.3.1.9
   NADH + H+, proton + [FA0706] 8:1(2E)-acp [trans-Oct-2-enoyl-(acyl-carrier-protein)] => NAD+ + [FA0706] 8:0-acp [Octanoyl-(acyl-carrier-protein)]  (chloroplast)
   Genes: CFC21_065494 or CFC21_071232 or CFC21_077217 or CFC21_103706 or CFC21_109999 or lcl_CM022223.1_prot_KAF7058430.1_2161 or lcl_CM022229.1_prot_KAF7096888.1_4589 or lcl_CM022230.1_prot_KAF7102600.1_3440 or lcl_CM022231.1_prot_KAF7109797.1_4422

12. ketoacyl-(ACP) synthase I, EC 2.3.1.41
   H+, proton + Malonyl-acyl-carrier-protein + [FA0706] 8:0-acp [Octanoyl-(acyl-carrier-protein)] => CO2, carbon dioxide + holo-[acyl-carrier-protein] + [FA0706] 10:1;O-acp [3-Oxodecanoyl-(acyl-carrier-protein)]  (chloroplast)
   Genes: CFC21_015682 or CFC21_015683 or CFC21_017505 or CFC21_022101 or CFC21_023914 or CFC21_028363 or CFC21_028364 or CFC21_030230 or CFC21_096605 or CFC21_101604 or CFC21_101609 or CFC21_108018 or lcl_CM022229.1_prot_KAF7094284.1_1890 or lcl_CM022230.1_prot_KAF7100045.1_799 or lcl_CM022230.1_prot_KAF7100051.1_805 or lcl_CM022231.1_prot_KAF7107387.1_1936
   Evidence: PMID 21081696

13. dodecanoyl-[acyl-carrier-protein] hydrolase, EC 3.1.2.21
   H2O, water + [FA0706] 12:0-acp [Lauroyl-(acyl-carrier-protein)] <=> H+, proton + holo-[acyl-carrier-protein] + Dodecanoic acid  (chloroplast)
   Genes: CFC21_098304 or CFC21_103682

14. enoyl-(acyl carrier protein) reductase, EC 1.3.1.9
   NADH + H+, proton + [FA0706] 10:1(2E)-acp [10:1(2E)-acp [trans-Dec-2-enoyl-(acyl-carrier-protein)]] => NAD+ + [FA0706] 10:0-acp [Decanoyl-(acyl-carrier-protein)]  (chloroplast)
   Genes: CFC21_065494 or CFC21_071232 or CFC21_077217 or CFC21_103706 or CFC21_109999 or lcl_CM022223.1_prot_KAF7058430.1_2161 or lcl_CM022229.1_prot_KAF7096888.1_4589 or lcl_CM022230.1_prot_KAF7102600.1_3440 or lcl_CM022231.1_prot_KAF7109797.1_4422

15. ketoacyl-(ACP) synthase I, EC 2.3.1.41
   H+, proton + Malonyl-acyl-carrier-protein + [FA0706] 10:0-acp [Decanoyl-(acyl-carrier-protein)] => CO2, carbon dioxide + holo-[acyl-carrier-protein] + [FA0706] 12:1;O-acp [3-Oxododecanoyl-(acyl-carrier-protein)]  (chloroplast)
   Genes: CFC21_015682 or CFC21_015683 or CFC21_017505 or CFC21_022101 or CFC21_023914 or CFC21_028363 or CFC21_028364 or CFC21_030230 or CFC21_096605 or CFC21_101604 or CFC21_101609 or CFC21_108018 or lcl_CM022229.1_prot_KAF7094284.1_1890 or lcl_CM022230.1_prot_KAF7100045.1_799 or lcl_CM022230.1_prot_KAF7100051.1_805 or lcl_CM022231.1_prot_KAF7107387.1_1936
   Evidence: PMID 21081696

16. octanoyl-[acyl-carrier protein] hydrolase, EC 3.1.2.21
   H2O, water + [FA0706] 8:0-acp [Octanoyl-(acyl-carrier-protein)] <=> holo-[acyl-carrier-protein] + Octanoic acid  (chloroplast)
   Genes: CFC21_098304 or CFC21_103682

17. 3-oxoacyl-(acyl-carrier-protein) reductase, EC 1.1.1.100
   NADPH + H+, proton + [FA0706] 12:1;O-acp [3-Oxododecanoyl-(acyl-carrier-protein)] => NADP+ + [FA0706] 12:0;O-acp [(R)-3-Hydroxydodecanoyl-(acyl-carrier-protein)]  (chloroplast)
   Genes: CFC21_000926 or CFC21_010528 or CFC21_023553 or CFC21_029878 or CFC21_033586 or CFC21_039345 or CFC21_068771 or CFC21_074298 or CFC21_080338 or CFC21_099378

18. 3-hydroxyacyl-(acyl-carrier-protein) dehydratase, EC 4.2.1.59
   [FA0706] 12:0;O-acp [(R)-3-Hydroxydodecanoyl-(acyl-carrier-protein)] => H2O, water + [FA0706] 12:1(2E)-acp [trans-Dodec-2-enoyl-(acyl-carrier-protein)]  (chloroplast)
   Genes: CFC21_018180 or CFC21_024606 or CFC21_030925 or lcl_CM022214.1_prot_KAF7002739.1_4742 or lcl_CM022215.1_prot_KAF7010153.1_4990 or lcl_CM022216.1_prot_KAF7017489.1_4850
   Evidence: PMID 19101548

19. hexadecanoyl-[acyl-carrier protein],reduced-ferredoxin:oxygen oxidoreductase (9,10 cis-dehydrogenating), EC 1.14.19.2
   O2, oxygen + 2 H+, proton + 2 Reduced ferredoxin + [FA0706] 16:0-acp [Hexadecanoyl-[acyl-carrier-protein]] <=> 2 H2O, water + 2 Oxidized ferredoxin + Hexadecenoyl-[acyl-carrier protein]  (chloroplast)
   Genes: CFC21_017159 or CFC21_023573 or CFC21_029891 or CFC21_037392 or CFC21_043543 or CFC21_049238 or CFC21_049420 or lcl_CM022214.1_prot_KAF7001496.1_3463 or lcl_CM022214.1_prot_KAF7001497.1_3462 or lcl_CM022215.1_prot_KAF7008928.1_3714 or lcl_CM022216.1_prot_KAF7016232.1_3564 or lcl_CM022216.1_prot_KAF7016233.1_3563 or lcl_CM022217.1_prot_KAF7025417.1_5579 or lcl_CM022217.1_prot_KAF7025418.1_5578 or lcl_CM022217.1_prot_KAF7025419.1_5580 or lcl_CM022218.1_prot_KAF7032366.1_5957 or lcl_CM022218.1_prot_KAF7032367.1_5956 or lcl_CM022219.1_prot_KAF7039421.1_5508

20. enoyl-(acyl carrier protein) reductase, EC 1.3.1.9
   NADH + H+, proton + [FA0706] 12:1(2E)-acp [trans-Dodec-2-enoyl-(acyl-carrier-protein)] => NAD+ + [FA0706] 12:0-acp [Lauroyl-(acyl-carrier-protein)]  (chloroplast)
   Genes: CFC21_065494 or CFC21_071232 or CFC21_077217 or CFC21_103706 or CFC21_109999 or lcl_CM022223.1_prot_KAF7058430.1_2161 or lcl_CM022229.1_prot_KAF7096888.1_4589 or lcl_CM022230.1_prot_KAF7102600.1_3440 or lcl_CM022231.1_prot_KAF7109797.1_4422

21. ketoacyl-(ACP) synthase I, EC 2.3.1.41
   H+, proton + Malonyl-acyl-carrier-protein + [FA0706] 12:0-acp [Lauroyl-(acyl-carrier-protein)] => CO2, carbon dioxide + holo-[acyl-carrier-protein] + [FA0706] 14:1;O-acp [3-Oxotetradecanoyl-(acyl-carrier-protein)]  (chloroplast)
   Genes: CFC21_015682 or CFC21_015683 or CFC21_017505 or CFC21_022101 or CFC21_023914 or CFC21_028363 or CFC21_028364 or CFC21_030230 or CFC21_096605 or CFC21_101604 or CFC21_101609 or CFC21_108018 or lcl_CM022229.1_prot_KAF7094284.1_1890 or lcl_CM022230.1_prot_KAF7100045.1_799 or lcl_CM022230.1_prot_KAF7100051.1_805 or lcl_CM022231.1_prot_KAF7107387.1_1936
   Evidence: PMID 21081696

22. 3-oxoacyl-(acyl-carrier-protein) reductase, EC 1.1.1.100
   NADPH + H+, proton + [FA0706] 14:1;O-acp [3-Oxotetradecanoyl-(acyl-carrier-protein)] => NADP+ + [FA0706] 14:0;O-acp [(3R)-3-Hydroxytetradecanoyl-(acyl-carrier-protein)]  (chloroplast)
   Genes: CFC21_000926 or CFC21_010528 or CFC21_023553 or CFC21_029878 or CFC21_033586 or CFC21_039345 or CFC21_068771 or CFC21_074298 or CFC21_080338 or CFC21_099378

23. 3-hydroxyacyl-(acyl-carrier-protein) dehydratase, EC 4.2.1.59
   [FA0706] 14:0;O-acp [(3R)-3-Hydroxytetradecanoyl-(acyl-carrier-protein)] => H2O, water + [FA0706] 14:1(2E)-acp [trans-Tetradec-2-enoyl-(acyl-carrier-protein)]  (chloroplast)
   Genes: CFC21_018180 or CFC21_024606 or CFC21_030925 or lcl_CM022214.1_prot_KAF7002739.1_4742 or lcl_CM022215.1_prot_KAF7010153.1_4990 or lcl_CM022216.1_prot_KAF7017489.1_4850
   Evidence: PMID 19101548

24. enoyl-(acyl carrier protein) reductase, EC 1.3.1.9
   NADH + H+, proton + [FA0706] 14:1(2E)-acp [trans-Tetradec-2-enoyl-(acyl-carrier-protein)] => NAD+ + [FA0706] 14:0-acp [Tetradecanoyl-(acyl-carrier-protein)]  (chloroplast)
   Genes: CFC21_065494 or CFC21_071232 or CFC21_077217 or CFC21_103706 or CFC21_109999 or lcl_CM022223.1_prot_KAF7058430.1_2161 or lcl_CM022229.1_prot_KAF7096888.1_4589 or lcl_CM022230.1_prot_KAF7102600.1_3440 or lcl_CM022231.1_prot_KAF7109797.1_4422

25. ketoacyl-(ACP) synthase I, EC 2.3.1.41
   H+, proton + Malonyl-acyl-carrier-protein + [FA0706] 14:0-acp [Tetradecanoyl-(acyl-carrier-protein)] => CO2, carbon dioxide + holo-[acyl-carrier-protein] + [FA0706] 16:1;O-acp [3-Oxohexadecanoyl-(acyl-carrier-protein)]  (chloroplast)
   Genes: CFC21_015682 or CFC21_015683 or CFC21_017505 or CFC21_022101 or CFC21_023914 or CFC21_028363 or CFC21_028364 or CFC21_030230 or CFC21_096605 or CFC21_101604 or CFC21_101609 or CFC21_108018 or lcl_CM022229.1_prot_KAF7094284.1_1890 or lcl_CM022230.1_prot_KAF7100045.1_799 or lcl_CM022230.1_prot_KAF7100051.1_805 or lcl_CM022231.1_prot_KAF7107387.1_1936
   Evidence: PMID 21081696

26. 3-oxoacyl-(acyl-carrier-protein) reductase, EC 1.1.1.100
   NADPH + H+, proton + [FA0706] 16:1;O-acp [3-Oxohexadecanoyl-(acyl-carrier-protein)] => NADP+ + [FA0706] 16:0;O-acp [(3R)-3-Hydroxypalmitoyl-(acyl-carrier-protein)]  (chloroplast)
   Genes: CFC21_000926 or CFC21_010528 or CFC21_023553 or CFC21_029878 or CFC21_033586 or CFC21_039345 or CFC21_068771 or CFC21_074298 or CFC21_080338 or CFC21_099378

27. 3-hydroxyacyl-(acyl-carrier-protein) dehydratase, EC 4.2.1.59
   [FA0706] 16:0;O-acp [(3R)-3-Hydroxypalmitoyl-(acyl-carrier-protein)] => H2O, water + [FA0706] 16:1(2E)-acp [trans-Hexadec-2-enoyl-(acyl-carrier-protein)]  (chloroplast)
   Genes: CFC21_018180 or CFC21_024606 or CFC21_030925 or lcl_CM022214.1_prot_KAF7002739.1_4742 or lcl_CM022215.1_prot_KAF7010153.1_4990 or lcl_CM022216.1_prot_KAF7017489.1_4850
   Evidence: PMID 19101548

28. enoyl-(acyl carrier protein) reductase, EC 1.3.1.9
   NADH + H+, proton + [FA0706] 16:1(2E)-acp [trans-Hexadec-2-enoyl-(acyl-carrier-protein)] => NAD+ + [FA0706] 16:0-acp [Hexadecanoyl-[acyl-carrier-protein]]  (chloroplast)
   Genes: CFC21_065494 or CFC21_071232 or CFC21_077217 or CFC21_103706 or CFC21_109999 or lcl_CM022223.1_prot_KAF7058430.1_2161 or lcl_CM022229.1_prot_KAF7096888.1_4589 or lcl_CM022230.1_prot_KAF7102600.1_3440 or lcl_CM022231.1_prot_KAF7109797.1_4422

29. ketoacyl-(ACP) synthase II, EC 2.3.1.179
   H+, proton + Malonyl-acyl-carrier-protein + [FA0706] 16:0-acp [Hexadecanoyl-[acyl-carrier-protein]] => CO2, carbon dioxide + holo-[acyl-carrier-protein] + [FA0706] 18:1;O-acp [3-Oxostearoyl-(acyl-carrier-protein)]  (chloroplast)
   Genes: CFC21_015682 or CFC21_015683 or CFC21_028363 or CFC21_028364 or CFC21_030230 or CFC21_096605 or CFC21_101604 or CFC21_101609 or CFC21_108018

30. 3-oxoacyl-(acyl-carrier-protein) reductase, EC 1.1.1.100
   NADPH + H+, proton + [FA0706] 18:1;O-acp [3-Oxostearoyl-(acyl-carrier-protein)] => NADP+ + [FA0706] 18:0;O-acp [(R)-3-Hydroxyoctadecanoyl-(acyl-carrier-protein)]  (chloroplast)
   Genes: CFC21_000926 or CFC21_010528 or CFC21_023553 or CFC21_029878 or CFC21_033586 or CFC21_039345 or CFC21_068771 or CFC21_074298 or CFC21_080338 or CFC21_099378

31. 3-hydroxyacyl-(acyl-carrier-protein) dehydratase, EC 4.2.1.59
   [FA0706] 18:0;O-acp [(R)-3-Hydroxyoctadecanoyl-(acyl-carrier-protein)] => H2O, water + [FA0706] 18:1(2E)-acp [trans-Octadec-2-enoyl-(acyl-carrier-protein)]  (chloroplast)
   Genes: CFC21_018180 or CFC21_024606 or CFC21_030925 or lcl_CM022214.1_prot_KAF7002739.1_4742 or lcl_CM022215.1_prot_KAF7010153.1_4990 or lcl_CM022216.1_prot_KAF7017489.1_4850
   Evidence: PMID 19101548

32. enoyl-(acyl carrier protein) reductase, EC 1.3.1.9
   NADH + H+, proton + [FA0706] 18:1(2E)-acp [trans-Octadec-2-enoyl-(acyl-carrier-protein)] => NAD+ + [FA0706] 18:0-acp [Stearoyl-(acyl-carrier-protein)]  (chloroplast)
   Genes: CFC21_065494 or CFC21_071232 or CFC21_077217 or CFC21_103706 or CFC21_109999 or lcl_CM022223.1_prot_KAF7058430.1_2161 or lcl_CM022229.1_prot_KAF7096888.1_4589 or lcl_CM022230.1_prot_KAF7102600.1_3440 or lcl_CM022231.1_prot_KAF7109797.1_4422

33. stearoyl-(acyl-carrier-protein) 9-desaturase, EC 1.14.19.2
   O2, oxygen + 2 H+, proton + 2 Reduced ferredoxin + [FA0706] 18:0-acp [Stearoyl-(acyl-carrier-protein)] => 2 H2O, water + 2 Oxidized ferredoxin + [FA0706] 18:1(9Z)-acp [Oleoyl-(acyl-carrier-protein)]  (chloroplast)
   Genes: CFC21_017159 or CFC21_023573 or CFC21_029891 or CFC21_037392 or CFC21_043543 or CFC21_049238 or CFC21_049420 or lcl_CM022214.1_prot_KAF7001496.1_3463 or lcl_CM022214.1_prot_KAF7001497.1_3462 or lcl_CM022215.1_prot_KAF7008928.1_3714 or lcl_CM022216.1_prot_KAF7016232.1_3564 or lcl_CM022216.1_prot_KAF7016233.1_3563 or lcl_CM022217.1_prot_KAF7025417.1_5579 or lcl_CM022217.1_prot_KAF7025418.1_5578 or lcl_CM022217.1_prot_KAF7025419.1_5580 or lcl_CM022218.1_prot_KAF7032366.1_5957 or lcl_CM022218.1_prot_KAF7032367.1_5956 or lcl_CM022219.1_prot_KAF7039421.1_5508
   Evidence: PMID 17072561

34. 3-oxoacyl-(acyl-carrier-protein) reductase, EC 1.1.1.100
   NADPH + H+, proton + [FA0706] 6:1;O-acp [3-Oxohexanoyl-(acyl-carrier-protein)] => NADP+ + [FA0706] 6:0;O-acp [(R)-3-Hydroxyhexanoyl-(acyl-carrier-protein)]  (chloroplast)
   Genes: CFC21_000926 or CFC21_010528 or CFC21_023553 or CFC21_029878 or CFC21_033586 or CFC21_039345 or CFC21_068771 or CFC21_074298 or CFC21_080338 or CFC21_099378

35. 3-hydroxyacyl-(acyl-carrier-protein) dehydratase, EC 4.2.1.59
   [FA0706] 6:0;O-acp [(R)-3-Hydroxyhexanoyl-(acyl-carrier-protein)] => H2O, water + [FA0706] 6:1(2E)-acp [trans-Hex-2-enoyl-(acyl-carrier-protein)]  (chloroplast)
   Genes: CFC21_018180 or CFC21_024606 or CFC21_030925 or lcl_CM022214.1_prot_KAF7002739.1_4742 or lcl_CM022215.1_prot_KAF7010153.1_4990 or lcl_CM022216.1_prot_KAF7017489.1_4850
   Evidence: PMID 19101548

36. 3-oxoacyl-(acyl-carrier-protein) reductase, EC 1.1.1.100
   NADPH + H+, proton + [FA0706] 8:1;O-acp [3-Oxooctanoyl-(acyl-carrier-protein)] => NADP+ + [FA0706] 8:1;O-acp [(3R)-3-Hydroxyoctanoyl-(acyl-carrier-protein)]  (chloroplast)
   Genes: CFC21_000926 or CFC21_010528 or CFC21_023553 or CFC21_029878 or CFC21_033586 or CFC21_039345 or CFC21_068771 or CFC21_074298 or CFC21_080338 or CFC21_099378

37. 3-hydroxyacyl-(acyl-carrier-protein) dehydratase, EC 4.2.1.59
   [FA0706] 8:1;O-acp [(3R)-3-Hydroxyoctanoyl-(acyl-carrier-protein)] => H2O, water + [FA0706] 8:1(2E)-acp [trans-Oct-2-enoyl-(acyl-carrier-protein)]  (chloroplast)
   Genes: CFC21_018180 or CFC21_024606 or CFC21_030925 or lcl_CM022214.1_prot_KAF7002739.1_4742 or lcl_CM022215.1_prot_KAF7010153.1_4990 or lcl_CM022216.1_prot_KAF7017489.1_4850
   Evidence: PMID 19101548

38. 3-oxoacyl-(acyl-carrier-protein) reductase, EC 1.1.1.100
   NADPH + H+, proton + [FA0706] 10:1;O-acp [3-Oxodecanoyl-(acyl-carrier-protein)] => NADP+ + [FA0706] 10:0;O-acp [(R)-3-Hydroxydecanoyl-(acyl-carrier-protein)]  (chloroplast)
   Genes: CFC21_000926 or CFC21_010528 or CFC21_023553 or CFC21_029878 or CFC21_033586 or CFC21_039345 or CFC21_068771 or CFC21_074298 or CFC21_080338 or CFC21_099378

39. 3-hydroxyacyl-(acyl-carrier-protein) dehydratase, EC 4.2.1.59
   [FA0706] 10:0;O-acp [(R)-3-Hydroxydecanoyl-(acyl-carrier-protein)] => H2O, water + [FA0706] 10:1(2E)-acp [10:1(2E)-acp [trans-Dec-2-enoyl-(acyl-carrier-protein)]]  (chloroplast)
   Genes: CFC21_018180 or CFC21_024606 or CFC21_030925 or lcl_CM022214.1_prot_KAF7002739.1_4742 or lcl_CM022215.1_prot_KAF7010153.1_4990 or lcl_CM022216.1_prot_KAF7017489.1_4850
   Evidence: PMID 19101548

40. ketoacyl-(ACP) synthase III, EC 2.3.1.180
   [FA0705] CoA 2:0 [Acetyl coenzyme A] + H+, proton + Malonyl-acyl-carrier-protein => CoA + CO2, carbon dioxide + [FA0706] 4:0-acp [Acetoacetyl-(acyl-carrier-protein)]  (chloroplast)
   Genes: CFC21_019648 or CFC21_026073 or CFC21_032354
   Evidence: PMID 20547590

41. acyl-[acyl-carrier-protein]:NAD+ oxidoreductase, EC 1.3.1.9
   NAD+ + Acyl-[acyl-carrier protein] <=> NADH + H+, proton + trans-2,3-Dehydroacyl-[acyl-carrier protein]  (chloroplast)
   Genes: CFC21_065494 or CFC21_071232 or CFC21_077217 or CFC21_103706 or CFC21_109999 or lcl_CM022223.1_prot_KAF7058430.1_2161 or lcl_CM022229.1_prot_KAF7096888.1_4589 or lcl_CM022230.1_prot_KAF7102600.1_3440 or lcl_CM022231.1_prot_KAF7109797.1_4422

42. long chain fatty acyl-CoA synthetase, EC 6.2.1.3
   Adenosine 5-triphosphate [chloroplast] + CoA [chloroplast] + [FA0101] FA 16:0 [outerChloroplastEnvelopeMembrane] => Diphosphate, Pyrophosphate [chloroplast] + Adenosine 5-monophosphate [chloroplast] + [FA0705] CoA 16:0 [Palmitoyl-CoA] [outerChloroplastEnvelopeMembrane]
   Genes: CFC21_074968 or CFC21_080947

43. long chain fatty acyl-CoA synthetase, EC 6.2.1.3
   Adenosine 5-triphosphate [chloroplast] + CoA [chloroplast] + [FA0101] FA 18:0 [outerChloroplastEnvelopeMembrane] => Diphosphate, Pyrophosphate [chloroplast] + Adenosine 5-monophosphate [chloroplast] + [FA0705] CoA 18:0 [Stearoyl-CoA] [outerChloroplastEnvelopeMembrane]
   Genes: CFC21_074968 or CFC21_080947

44. long chain fatty acyl-CoA synthetase, EC 6.2.1.3
   Adenosine 5-triphosphate [chloroplast] + CoA [chloroplast] + [FA0101] FA 18:1(9Z) [outerChloroplastEnvelopeMembrane] => Diphosphate, Pyrophosphate [chloroplast] + Adenosine 5-monophosphate [chloroplast] + [FA0705] CoA 18:1(9Z) [Oleoyl-CoA] [outerChloroplastEnvelopeMembrane]
   Genes: CFC21_074968 or CFC21_080947

45. long chain fatty acyl-CoA synthetase, EC 6.2.1.3
   Adenosine 5-triphosphate [chloroplast] + CoA [chloroplast] + [FA0101] FA 16:1(7Z) [chloroplastMembrane] => Diphosphate, Pyrophosphate [chloroplast] + Adenosine 5-monophosphate [chloroplast] + [FA0705] CoA 16:1(7Z) [cis-hexadec-7-enoyl-CoA] [chloroplastMembrane]
   Genes: CFC21_074968 or CFC21_080947

46. long chain fatty acyl-CoA synthetase, EC 6.2.1.3
   Adenosine 5-triphosphate [chloroplast] + CoA [chloroplast] + [FA0101] FA 16:2(7Z,10Z) [chloroplastMembrane] => Diphosphate, Pyrophosphate [chloroplast] + Adenosine 5-monophosphate [chloroplast] + [FA0705] CoA 16:2(7Z,10Z) [(7Z,10Z)-Hexadecadienoyl-CoA] [chloroplastMembrane]
   Genes: CFC21_074968 or CFC21_080947

47. long chain fatty acyl-CoA synthetase, EC 6.2.1.3
   Adenosine 5-triphosphate [chloroplast] + CoA [chloroplast] + [FA0101] FA 16:3(7Z,10Z,13Z) [chloroplastMembrane] => Diphosphate, Pyrophosphate [chloroplast] + Adenosine 5-monophosphate [chloroplast] + [FA0705] CoA 16:3(7Z,10Z,13Z) [(7Z,10Z,13Z)-Hexadecatrienoyl-CoA] [chloroplastMembrane]
   Genes: CFC21_074968 or CFC21_080947

48. long chain fatty acyl-CoA synthetase, EC 6.2.1.3
   Adenosine 5-triphosphate [chloroplast] + CoA [chloroplast] + [FA0101] FA 18:2(9Z,12Z) [chloroplastMembrane] => Diphosphate, Pyrophosphate [chloroplast] + Adenosine 5-monophosphate [chloroplast] + [FA0705] CoA 18:2(9Z,12Z) [Linoleoyl-CoA] [chloroplastMembrane]
   Genes: CFC21_074968 or CFC21_080947

49. long chain fatty acyl-CoA synthetase, EC 6.2.1.3
   Adenosine 5-triphosphate [chloroplast] + CoA [chloroplast] + [FA0101] FA 18:3(9Z,12Z,15Z) [chloroplastMembrane] => Diphosphate, Pyrophosphate [chloroplast] + Adenosine 5-monophosphate [chloroplast] + [FA0705] CoA 18:3(9Z,12Z,15Z) [Linolenoyl-CoA] [chloroplastMembrane]
   Genes: CFC21_074968 or CFC21_080947

50. (3R)-3-hydroxyacyl-[acyl-carrier-protein]:NADP+ oxidoreductase, EC 1.1.1.100
   NADP+ + (3R)-3-Hydroxyacyl-[acyl-carrier protein] => NADPH + H+, proton + 3-Oxoacyl-[acyl-carrier protein]  (chloroplast)
   Genes: CFC21_000926 or CFC21_010528 or CFC21_023553 or CFC21_029878 or CFC21_033586 or CFC21_039345 or CFC21_068771 or CFC21_074298 or CFC21_080338 or CFC21_099378
   Note: Imported from aragem model, gpr from Uniprot

Subsystem: fatty acid synthesis